AGORA2 Streptococcus mutans TCI 234: Vitamin B12 metabolism
Organism: Streptococcus mutans TCI 234
12 reactions and 2 genes.

1. Cobinamide adenyltransferase, EC 2.5.1.17
   ATP + Cobinamide + proton <=> Adenosyl cobinamide + triphosphate(5-)  (cytosol)

2. Adenosyl cobinamide kinase (GTP), EC 2.7.1.156
   Adenosyl cobinamide + GTP => Adenosyl cobinamide phosphate + GDP + proton  (cytosol)

3. Adenosyl cobinamide phosphate guanyltransferase, EC 2.7.1.156
   Adenosyl cobinamide phosphate + GTP + proton => Adenosine-GDP-cobinamide + Diphosphate  (cytosol)

4. Adenosylcobalamin 5-phosphate synthase, EC 3.1.3.73
   Adenosine-GDP-cobinamide + N1-(alpha-D-ribosyl)-5,6-dimethylbenzimidazole => Adenosylcobalamin + GMP + proton  (cytosol)

5. precorrin-8X methylmutase, EC 5.4.1.2
   cobalt-precorrin 8 <=> Cobyrinate  (cytosol)
   Genes: KAI_RS0104720 or I6L88_RS04035

6. Oxygen Independent coproporphyrinogen-III oxidase, EC 1.3.99.22
   2 S-Adenosyl-L-methionine + Coproporphyrinogen III => 2 Carbon dioxide + 2 5-Deoxyadenosine + 2 L-methionine + Protoporphyrinogen IX  (cytosol)

7. protoporphyrinogen oxidase (anaerobic), EC 1.3.3.4
   3 Fumarate + Protoporphyrinogen IX => Protoporphyrin + 3 Succinate  (cytosol)

8. precorrin-8X methylmutase, EC 5.4.1.2
   proton + Precorrin 8 => Hydrogenobyrinate  (cytosol)
   Genes: I6L88_RS04035 or KAI_RS0104720

9. alpha-ribazole 5-phosphate phosphatase, EC 3.1.3.-
   N1-(5-Phospho-alpha-D-ribosyl)-5,6-dimethylbenzimidazole + Water => hydrogenphosphate + N1-(alpha-D-ribosyl)-5,6-dimethylbenzimidazole  (cytosol)

10. uroporphyrinogen methyltransferase, EC 2.1.1.107
   2 S-Adenosyl-L-methionine + Uroporphyrinogen III => 2 S-Adenosyl-L-homocysteine + dihydrosirohydrochlorin + proton  (cytosol)

11. sirohydrochlorin dehydrogenase (NAD), EC 1.3.1.76, 2.1.1.107
   dihydrosirohydrochlorin + Nicotinamide adenine dinucleotide => proton + Nicotinamide adenine dinucleotide - reduced + sirohydrochlorin  (cytosol)

12. sirohydrochlorin ferrochelatase, EC 2.1.1.107, 1.3.1.76, 4.99.1.4
   Fe2+ + sirohydrochlorin => 3 proton + Siroheme  (cytosol)